KBase model GCF_000008805.1: Lipopolysaccharide Biosynthesis / Recycling
Organism: Neisseria meningitidis MC58
10 reactions.
The model file names no subsystems; reactions are grouped by the subsystem or pathway that their identifiers have in BiGG, VMH, KEGG or MetaCyc, so a group may be only a fragment of its pathway.

reaction | equation | compartment | EC | gene rule | PMID
LPS heptose kinase I (LPS core synthesis) | ATP + heptosyl-heptosyl-kdo2-lipidA => ADP + 4 H+ + phospho-heptosyl-heptosyl-kdo2-lipidA | cytosol | - | - | -
heptosyltransferase III (LPS core synthesis) | ADP-L-glycero-D-manno-heptose + phospho-heptosyl-heptosyl-kdo2-lipidA => ADP + heptosyl-phospho-heptosyl-heptosyl-kdo2-lipidA | cytosol | - | - | -
LPS heptose kinase II (LPS core synthesis) | ATP + heptosyl-phospho-heptosyl-heptosyl-kdo2-lipidA => ADP + H+ + phospho-heptosyl-phospho-heptosyl-heptosyl-kdo2-lipidA | cytosol | - | - | -
3-deoxy-D-manno-octulosonic acid transferase III (LPS core biosynthesis) | CMP-KDO + phospho-heptosyl-phospho-heptosyl-heptosyl-kdo2-lipidA => CMP + H+ + kdo-phospho-heptosyl-phospho-heptosyl-heptosyl-kdo2-lipidA | cytosol | - | - | -
rhamnosyltransferase I (LPS core biosynthesis) | 4 H+ + dTDP-rhamnose + kdo-phospho-heptosyl-phospho-heptosyl-heptosyl-kdo2-lipidA => dTDP + inner core oligosaccharide lipid A | cytosol | - | - | -
glucosyltransferase I (LPS core synthesis) | UDP-glucose + inner core oligosaccharide lipid A => UDP + 4 H+ + glucosyl-inner core oligosaccharide lipid A | cytosol | - | - | -
galactosyltransferase I (LPS core synthesis) | UDP-glucose + glucosyl-inner core oligosaccharide lipid A => UDP + galactosyl-glucosyl-inner core oligosaccharide lipid A | cytosol | - | - | -
glucosyltransferase II (LPS core synthesis) | UDP-glucose + galactosyl-glucosyl-inner core oligosaccharide lipid A => UDP + glucosyl-galactosyl-glucosyl-inner core oligosaccharide lipid A | cytosol | - | - | -
glucosyltransferase III (LPS core synthesis) | UDP-glucose + glucosyl-galactosyl-glucosyl-inner core oligosaccharide lipid A => UDP + glucosyl-glucosyl-galactosyl-glucosyl-inner core oligosaccharide lipid A | cytosol | - | - | -
heptosyltransferase IV (LPS core synthesis) | ADP-L-glycero-D-manno-heptose + glucosyl-glucosyl-galactosyl-glucosyl-inner core oligosaccharide lipid A => ADP + core oligosaccharide lipid A | cytosol | - | - | -